Pentose and glucuronate interconversions in Enterococcus faecalis TX0031
Subsystem of AGORA2 Enterococcus faecalis TX0031, a genome-scale metabolic model of Enterococcus faecalis TX0031, version 2.01. It holds 16 reactions and 20 genes.

reaction | equation | compartment | EC | gene rule | PMID
arabinose-5-phosphate isomerase | D-ribulose 5-phosphate(2-) ⇌ D-Arabinose 5-phosphate | cytosol | 5.3.1.13 | HMPREF9502_RS06645 | -
D-Arabinonate hydro-lyase | D-Arabinonate ⇌ 2-Dehydro-3-deoxy-D-xylonate + H2O | cytosol | - | WP_002355979.1 | -
L-arabinitol:NADP oxidoreductase | L-arabinitol + NADP+ ⇌ L-arabinose + H+ + NADPH | cytosol | 1.1.1.21 | HMPREF9502_RS07685 or HMPREF9502_RS06355 | -
L-arabinose isomerase | L-arabinose ⇌ L-Ribulose | cytosol | 5.3.1.4 | HMPREF9502_RS16280 or WP_002356580.1 | -
2-deoxy-D-gluconate 3-dehydrogenase | 2-Deoxy-D-gluconate + NAD+ ⇌ 3-Dehydro-2-deoxy-D-gluconate + H+ + NADH | cytosol | - | HMPREF9502_RS06640 | -
D-Gluconate:NAD+ 5-oxidoreductase | D-gluconate + NAD+ ⇌ 5-Dehydro-D-gluconate + H+ + NADH | cytosol | - | WP_002355302.1 | -
D-Galactono-1,4-lactone hydroxyacylhydrolase | gamma-D-Galactonolactone + H2O ⇌ D-Galactonate + H+ | cytosol | - | WP_002356252.1 | -
ATP:D-galacturonate 1-phosphotransferase | ATP + D-Galacturonate ⇌ ADP + D-Galacturonate 1-phosphate | cytosol | - | WP_002355702.1 | -
D-mannonate hydrolyase | D-Mannonate → 2-Dehydro-3-deoxy-D-gluconate + H2O | cytosol | 4.2.1.8 | WP_002392691.1 or HMPREF9502_RS11745 | -
2-dehydro-3-deoxygluconokinase | 2-Dehydro-3-deoxy-D-gluconate + ATP → 2-Dehydro-3-deoxy-D-gluconate 6-phosphate + ADP + H+ | cytosol | 2.7.1.178, 2.7.1.45 | HMPREF9502_RS06650 or HMPREF9502_RS04340 | -
2-deoxy-D-gluconate 3-dehydrogenase | 2-Dehydro-3-deoxy-D-gluconate + NAD+ ⇌ 2,5-Diketo-3-deoxy-D-gluconate + H+ + NADH | cytosol | - | HMPREF9502_RS06640 | -
L-ribulose-5-phosphate 3-epimerase | L-Ribulose 5-phosphate ⇌ L-Xylulose 5-phosphate | cytosol | 5.1.3.22, 5.-.-.- | 749499.3.1660_38.peg | -
L-ribulose-phosphate 4-epimerase | L-Ribulose 5-phosphate ⇌ D-xylulose 5-phosphate(2-) | cytosol | 5.1.3.4 | HMPREF9502_RS07655 | -
Rhamnulokinase | ATP + L-xylulose ⇌ ADP + H+ + L-Xylulose 1-phosphate | cytosol | 2.7.1.5 | WP_002381192.1 or HMPREF9502_RS06610 | -
UDP-glucose 4,6-hydro-lyase (UDP-4-dehydro-6-deoxy-D-glucose-forming) | UDPglucose ⇌ H2O + UDP-4-dehydro-6-deoxy-D-glucose | cytosol | - | WP_002392691.1 or HMPREF9502_RS11745 | -
xylose isomerase | aldehydo-D-xylose ⇌ D-xylulose | cytosol | 5.3.1.5 | HMPREF9502_RS14945 or WP_002357685.1 | -

Genes: HMPREF9502_RS06645, WP_002355979.1, HMPREF9502_RS07685, HMPREF9502_RS06355, HMPREF9502_RS16280, WP_002356580.1, HMPREF9502_RS06650, HMPREF9502_RS04340, HMPREF9502_RS06640, WP_002355302.1, WP_002356252.1, WP_002355702.1, WP_002392691.1, HMPREF9502_RS11745, 749499.3.1660_38.peg, HMPREF9502_RS07655, WP_002381192.1, HMPREF9502_RS06610, HMPREF9502_RS14945, WP_002357685.1